A KEGG organism pathway
Organism: Methylorubrum extorquens CM4 (Prokaryotes > Bacteria > Alphaproteobacteria > Methylorubrum)
Genes are placed on KEGG's reference pathway by orthology. The organism may not use every step.

Reaction sequence 1
1. Glycine => L-Serine. 5,10-Methylenetetrahydrofolate + Glycine + H2O <=> Tetrahydrofolate + L-Serine (R00945, EC 2.1.2.1). Catalysed by glycine hydroxymethyltransferase: Mchl_3495.
2. L-Serine => Hydroxypyruvate. L-Serine + Glyoxylate <=> Hydroxypyruvate + Glycine (R00588, EC 2.6.1.45). Catalysed by alanine-glyoxylate transaminase / serine-glyoxylate transaminase / serine-pyruvate transaminase: Mchl_2131, Mchl_4570.
3. Hydroxypyruvate => D-Glycerate. D-Glycerate + NAD+ <=> Hydroxypyruvate + NADH + H+ (R01388, EC 1.1.1.29). Catalysed by glycerate dehydrogenase: Mchl_2132.
4. D-Glycerate => 2-Phospho-D-glycerate. D-Glycerate + ATP <=> 2-Phospho-D-glycerate + ADP (R08572, EC 2.7.1.165). Catalysed by glycerate 2-kinase: Mchl_5683, Mchl_2974, Mchl_1042.
5. 2-Phospho-D-glycerate <=> Phosphoenolpyruvate. 2-Phospho-D-glycerate <=> Phosphoenolpyruvate + H2O (R00658, EC 4.2.1.11). Catalysed by enolase 1/2/3: Mchl_3012.
6. Phosphoenolpyruvate => Oxaloacetate. Orthophosphate + Oxaloacetate <=> H2O + Phosphoenolpyruvate + CO2 (R00345, EC 4.1.1.31). Catalysed by phosphoenolpyruvate carboxylase: Mchl_4993, Mchl_2137.
7. Oxaloacetate => (S)-Malate. (S)-Malate + NAD+ <=> Oxaloacetate + NADH + H+ (R00342, EC 1.1.1.37). Catalysed by malate dehydrogenase: Mchl_1925.
8. (S)-Malate => L-Malyl-CoA. ATP + (S)-Malate + CoA <=> ADP + Orthophosphate + L-Malyl-CoA (R01256, EC 6.2.1.9). Catalysed by malate-CoA ligase subunit alpha: Mchl_2136; malate-CoA ligase subunit beta: Mchl_2135.
9. L-Malyl-CoA => Glyoxylate. L-Malyl-CoA <=> Acetyl-CoA + Glyoxylate (R00473, EC 4.1.3.24). Catalysed by malyl-CoA/(S)-citramalyl-CoA lyase: Mchl_2138, Mchl_4285.
10. Glyoxylate => Glycine. Reaction R00588 (Mchl_2131, Mchl_4570), as in step 2 of reaction sequence 1.

Reaction sequence 2
1. 3-Phospho-D-glycerate => 3-Phosphonooxypyruvate. 3-Phospho-D-glycerate + NAD+ <=> 3-Phosphonooxypyruvate + NADH + H+ (R01513, EC 1.1.1.95). Catalysed by D-3-phosphoglycerate dehydrogenase / 2-oxoglutarate reductase: Mchl_0672, Mchl_0157.
2. 3-Phosphonooxypyruvate => O-Phospho-L-serine. O-Phospho-L-serine + 2-Oxoglutarate <=> 3-Phosphonooxypyruvate + L-Glutamate (R04173, EC 2.6.1.52). Catalysed by phosphoserine aminotransferase: Mchl_5460, Mchl_0670.
3. O-Phospho-L-serine => L-Serine. O-Phospho-L-serine + H2O <=> L-Serine + Orthophosphate (R00582, EC 3.1.3.3). Catalysed by phosphoserine phosphatase: Mchl_2882.

Reaction sequence 3 (genes listed for only part of it)
1. D-Glyceraldehyde 3-phosphate => (5-Formylfuran-3-yl)methyl phosphate. (5-Formylfuran-3-yl)methyl phosphate + Orthophosphate + 2 H2O <=> 2 D-Glyceraldehyde 3-phosphate (R10935, EC 4.2.3.153). Catalysed by (5-formylfuran-3-yl)methyl phosphate synthase: Mchl_2179.
2. (5-Formylfuran-3-yl)methyl phosphate => [5-(Aminomethyl)furan-3-yl]methyl phosphate. Reaction R11038. No gene is listed for this step.
3. [5-(Aminomethyl)furan-3-yl]methyl phosphate => [5-(Aminomethyl)furan-3-yl]methyl diphosphate. [5-(Aminomethyl)furan-3-yl]methyl phosphate + ATP <=> [5-(Aminomethyl)furan-3-yl]methyl diphosphate + ADP (R11039, EC 2.7.4.31). Catalysed by 5-(aminomethyl)-3-furanmethanol phosphate kinase: Mchl_2178.
4. New starting compound: L-Tyrosine => Tyramine. Reaction R00736. No gene is listed for this step.
5. Tyramine => gamma-Glutamyltyramine. Reaction R10902. No gene is listed for this step.
6. [5-(Aminomethyl)furan-3-yl]methyl diphosphate + gamma-Glutamyltyramine => (4-{4-[2-(gamma-L-Glutamylamino)ethyl]phenoxymethyl}furan-2-yl)methanamine. [5-(Aminomethyl)furan-3-yl]methyl diphosphate + gamma-Glutamyltyramine <=> (4-{4-[2-(gamma-L-Glutamylamino)ethyl]phenoxymethyl}furan-2-yl)methanamine + Diphosphate (R11040, EC 2.5.1.131). Catalysed by (4-(4-[2-(gamma-L-glutamylamino)ethyl]phenoxymethyl)furan-2-yl)methanamine synthase: Mchl_2171.

Reaction sequence 4 (genes listed for only part of it)
1. Formaldehyde => Glycerone. Reaction R01440. No gene is listed for this step.
2. Glycerone => Glycerone phosphate. Reaction R01011. No gene is listed for this step.
3. Glycerone phosphate <=> D-Fructose 1,6-bisphosphate. D-Fructose 1,6-bisphosphate <=> Glycerone phosphate + D-Glyceraldehyde 3-phosphate (R01068, EC 4.1.2.13). Catalysed by fructose-bisphosphate aldolase, class II: Mchl_2646.
4. D-Fructose 1,6-bisphosphate => D-Fructose 6-phosphate. D-Fructose 1,6-bisphosphate + H2O <=> D-Fructose 6-phosphate + Orthophosphate (R00762, EC 3.1.3.11). Catalysed by fructose-1,6-bisphosphatase I: Mchl_0943; fructose-1,6-bisphosphatase II / sedoheptulose-1,7-bisphosphatase: Mchl_2242.

Further reactions
  CO2 => Formylmethanofuran. Formylmethanofuran + 2 Oxidized ferredoxin + H2O <=> Methanofuran + 2 Reduced ferredoxin + CO2 + 2 H+ (R03015, EC 1.2.7.12). Catalysed by formylmethanofuran dehydrogenase subunit A: Mchl_2161; formylmethanofuran dehydrogenase subunit B: Mchl_2162; formylmethanofuran dehydrogenase subunit C: Mchl_2159.
  Formylmethanofuran => 5-Formyl-5,6,7,8-tetrahydromethanopterin. Formylmethanofuran + 5,6,7,8-Tetrahydromethanopterin <=> Methanofuran + 5-Formyl-5,6,7,8-tetrahydromethanopterin (R03390, EC 2.3.1.101). Catalysed by formylmethanofuran--tetrahydromethanopterin N-formyltransferase: Mchl_2160.
  5-Formyl-5,6,7,8-tetrahydromethanopterin <=> 5,10-Methenyltetrahydromethanopterin. 5,10-Methenyltetrahydromethanopterin + H2O <=> 5-Formyl-5,6,7,8-tetrahydromethanopterin + H+ (R03464, EC 3.5.4.27). Catalysed by methenyltetrahydromethanopterin cyclohydrolase: Mchl_2166.
  5-Methyl-5,6,7,8-tetrahydromethanopterin + Coenzyme M <=> 2-(Methylthio)ethanesulfonate. 5-Methyl-5,6,7,8-tetrahydromethanopterin + Coenzyme M + 2 Sodium cation(side 1) <=> 5,6,7,8-Tetrahydromethanopterin + 2-(Methylthio)ethanesulfonate + 2 Sodium cation(side 2) (R04347, EC 7.2.1.4). Catalysed by tetrahydromethanopterin S-methyltransferase subunit H: Mchl_5727.
  Acetate <=> Acetyl phosphate. ATP + Acetate <=> ADP + Acetyl phosphate (R00315, EC 2.7.2.1). Catalysed by acetate kinase: Mchl_1295, Mchl_4216, Mchl_0498.
  Acetyl phosphate <=> Acetyl-CoA. Acetyl-CoA + Orthophosphate <=> CoA + Acetyl phosphate (R00230, EC 2.3.1.8). Catalysed by phosphate acetyltransferase: Mchl_1294.
  Acetate <=> Acetyl-CoA. ATP + Acetate + CoA <=> AMP + Diphosphate + Acetyl-CoA (R00235, EC 6.2.1.1). Catalysed by acetyl-CoA synthetase: Mchl_4898, Mchl_2785.
  (2R)-3-Sulfolactate => 3-Sulfopyruvate. (2R)-3-Sulfolactate + NAD+ <=> 3-Sulfopyruvate + NADH + H+ (R07136, EC 1.1.1.37). Catalysed by malate dehydrogenase: Mchl_1925.
  3-Sulfopyruvate => Sulfoacetaldehyde. 3-Sulfopyruvate <=> Sulfoacetaldehyde + CO2 (R05774, EC 4.1.1.79). Catalysed by sulfopyruvate decarboxylase subunit alpha: Mchl_2071; sulfopyruvate decarboxylase subunit beta: Mchl_2070.
  Methanol => Formaldehyde. Methanol + 2 Ferricytochrome cL <=> Formaldehyde + 2 Ferrocytochrome cL + 2 H+ (R01146, EC 1.1.2.10, 1.1.2.7). Catalysed by methanol dehydrogenase (cytochrome c) subunit 1: Mchl_4518; methanol dehydrogenase (cytochrome c) subunit 2: Mchl_4515; lanthanide-dependent methanol dehydrogenase: Mchl_5444, Mchl_2145.
  L-Serine => 5,10-Methylenetetrahydromethanopterin. L-Serine + 5,6,7,8-Tetrahydromethanopterin <=> 5,10-Methylenetetrahydromethanopterin + Glycine + H2O (R09099, EC 2.1.2.1). Catalysed by glycine hydroxymethyltransferase: Mchl_3495.
  5,10-Methylenetetrahydromethanopterin => 5,10-Methenyltetrahydromethanopterin. 5,10-Methylenetetrahydromethanopterin + NADP+ <=> 5,10-Methenyltetrahydromethanopterin + NADPH (R08059, EC 1.5.1.-). Catalysed by methylenetetrahydrofolate/methylenetetrahydromethanopterin dehydrogenase (NADP+): Mchl_2133; methylene-tetrahydromethanopterin dehydrogenase: Mchl_2164.
  2-Phospho-D-glycerate <=> 3-Phospho-D-glycerate (R01518, EC 5.4.2.11). Catalysed by 2,3-bisphosphoglycerate-dependent phosphoglycerate mutase: Mchl_1520, Mchl_2729; 2,3-bisphosphoglycerate-dependent phosphoglycerate mutase: Mchl_5585.
  Formate => CO2. Formate + NAD+ <=> H+ + CO2 + NADH (R00519, EC 1.17.1.9). Catalysed by formate dehydrogenase major subunit: Mchl_0421, Mchl_4869, Mchl_5043; formate dehydrogenase iron-sulfur subunit: Mchl_0422, Mchl_4868; formate dehydrogenase subunit delta: Mchl_4870; formate dehydrogenase subunit gamma: Mchl_0423, Mchl_4867; formate dehydrogenase beta subunit: Mchl_5042.
  Formylmethanofuran => Formate. Formylmethanofuran + H2O <=> Formate + Methanofuran (R08060, EC 1.2.7.12). Catalysed by formylmethanofuran dehydrogenase subunit A: Mchl_2161; formylmethanofuran dehydrogenase subunit B: Mchl_2162; formylmethanofuran dehydrogenase subunit C: Mchl_2159.
  Links Coenzyme M + 5-Methyl-H4SPT and 2-(Methylthio)ethanesulfonate + Tetrahydrosarcinapterin. 5-Methyl-H4SPT + Coenzyme M + 2 Sodium cation(side 1) <=> Tetrahydrosarcinapterin + 2-(Methylthio)ethanesulfonate + 2 Sodium cation(side 2) (R12291, EC 7.2.1.4). Catalysed by tetrahydromethanopterin S-methyltransferase subunit H: Mchl_5727.
  Methylamine => Formaldehyde. Methylamine + H2O + 2 Amicyanin <=> Formaldehyde + Ammonia + 2 Reduced amicyanin + 2 H+ (R00606, EC 1.4.9.1). Catalysed by methylamine dehydrogenase light chain: Mchl_0562; methylamine dehydrogenase heavy chain: Mchl_0565.
  5,6,7,8-Tetrahydromethanopterin + Formaldehyde => 5,10-Methylenetetrahydromethanopterin. 5,6,7,8-Tetrahydromethanopterin + Formaldehyde <=> 5,10-Methylenetetrahydromethanopterin + H2O (R08058, EC 4.2.1.147). Catalysed by 5,6,7,8-tetrahydromethanopterin hydro-lyase: Mchl_2169, Mchl_3465, Mchl_1725.
  Methylamine => N-Methyl-L-glutamate. Methylamine + L-Glutamate <=> Ammonia + N-Methyl-L-glutamate (R01586, EC 2.1.1.21). Catalysed by methylamine---glutamate N-methyltransferase subunit A: Mchl_1938; methylamine---glutamate N-methyltransferase subunit B: Mchl_1939; methylamine---glutamate N-methyltransferase subunit C: Mchl_1940.
  N-Methyl-L-glutamate => Formaldehyde. N-Methyl-L-glutamate + Acceptor + H2O <=> L-Glutamate + Formaldehyde + Reduced acceptor (R00609, EC 1.5.99.5). Catalysed by methylglutamate dehydrogenase subunit A: Mchl_1936; methylglutamate dehydrogenase subunit B: Mchl_1935; methylglutamate dehydrogenase subunit C: Mchl_1934; methylglutamate dehydrogenase subunit D: Mchl_1933.

Other genes on the map
  Mchl_4517: extracellular solute-binding protein family 3 [K16254]
  Mchl_4516: cytochrome c class I [K16255]
  Mchl_4512: MxaA protein, putative [K16256]
  Mchl_4511: von Willebrand factor type A [K16257]
  Mchl_4510: conserved hypothetical protein [K16258]
  Mchl_4509: von Willebrand factor type A [K16259]
  Mchl_4508: MxaD protein, putative [K16260]

Compounds on the reference map, across all species
CO2; Pyruvate; Acetyl-CoA; Acetate; Oxaloacetate; Glycine; Glyoxylate; Formate; L-Serine; Formaldehyde; Phosphoenolpyruvate; L-Tyrosine; D-Fructose 6-phosphate; Tetrahydrofolate; Glycerone phosphate; D-Glyceraldehyde 3-phosphate; Methanol; 5,10-Methylenetetrahydrofolate; (S)-Malate; Hydroxypyruvate; Glycerone; 3-Phospho-D-glycerate; D-Ribulose 5-phosphate; Methylamine; Acetyl phosphate; D-Xylulose 5-phosphate; CO; D-Glycerate; 2-Oxoadipate; D-Fructose 1,6-bisphosphate; Tyramine; Dimethylamine; Trimethylamine; Sulfoacetaldehyde; 2-Phospho-D-glycerate; Methanofuran; Coenzyme F420; Formylmethanofuran; O-Phospho-L-serine; S-Formylglutathione; N-Methyl-L-glutamate; Reduced coenzyme F420; Trimethylamine N-oxide; 5,6,7,8-Tetrahydromethanopterin; 5-Formyl-5,6,7,8-tetrahydromethanopterin; Methane; 3-Phosphonooxypyruvate; Coenzyme M; 2-(Methylthio)ethanesulfonate; 5,10-Methenyltetrahydromethanopterin; L-Malyl-CoA; 5,10-Methylenetetrahydromethanopterin; 5-Methyl-5,6,7,8-tetrahydromethanopterin; Coenzyme B; 5-Amino-6-(1-D-ribitylamino)uracil; Coenzyme M 7-mercaptoheptanoylthreonine-phosphate heterodisulfide; 3-Sulfopyruvate; D-arabino-Hex-3-ulose 6-phosphate; (2R)-O-Phospho-3-sulfolactate; (2R)-3-Sulfolactate; S-(Hydroxymethyl)glutathione; (R)-(Homo)2-citrate; 2-Oxopimelate; 2-Oxosuberate; 7-Oxoheptanoic acid; 7-Mercaptoheptanoic acid; 7-Mercaptoheptanoylthreonine; (-)-threo-Iso(homo)2-citrate; (R)-(Homo)3-citrate; (-)-threo-Iso(homo)3-citrate; 5-Methyl-H4SPT; Tetrahydrosarcinapterin; Coenzyme F420-3; Coenzyme F420-1; Coenzyme F420-0; 7,8-Didemethyl-8-hydroxy-5-deazariboflavin; (2S)-Lactyl-2-diphospho-5'-guanosine; (2S)-2-Phospholactate; cis-(Homo)2-aconitate; cis-(Homo)3-aconitate; gamma-Glutamyltyramine; (5-Formylfuran-3-yl)methyl phosphate; [5-(Aminomethyl)furan-3-yl]methyl phosphate; [5-(Aminomethyl)furan-3-yl]methyl diphosphate; (4-{4-[2-(gamma-L-Glutamylamino)ethyl]phenoxymethyl}furan-2-yl)methanamine; 5-Amino-5-(4-hydroxybenzyl)-6-(D-ribitylimino)-5,6-dihydrouracil; Dehydro coenzyme F420-0; Enolpyruvoyl-2-diphospho-5'-guanosine

Name of this pathway: Methane metabolism - Methylorubrum extorquens CM4
KEGG pathway mch00680
Class: Metabolism > Energy metabolism

Methane is metabolized principally by methanotrophs and methanogens in the global carbon cycle. Methanotrophs consume methane as the only source of carbon, while methanogens produce methane as a metabolic byproduct. Methylotrophs, which are microorganisms that can obtain energy for growth by oxidizing one-carbon compounds, such as methanol and methane, are situated between methanotrophs and methanogens. Methanogens can obtain energy for growth by converting a limited number of substrates to methane under anaerobic conditions. Three types of methanogenic pathways are known: CO2 to methane, methanol to methane, and acetate to methane. Methanogens use 2-mercaptoethanesulfonate (CoM; coenzyme M) as the terminal methyl carrier in methanogenesis and have four enzymes for CoM biosynthesis. Coenzyme B-Coenzyme M heterodisulfide reductase (Hdr), requiring for the final reaction steps of methanogenic pathway, is divided into two types: cytoplasmic HdrABC in most methanogens and membrane-bound HdrED in Methanosarcina species. In methanotrophs and methyltrophs methane is oxidized to form formaldehyde, which is at the diverging point for further oxidation to CO2 for energy source and assimilation for biosynthesis. There are three pathways that convert formaldehyde to C2 or C3 compounds: serine pathway, ribulose monophosphate pathway, and xylulose monophosphate pathway. The first two pathways are found in prokaryotes and the third is found in yeast. As a special case of methylotrophs, various amines can be used as carbon sources in trimethylamine metabolism.

Modules complete in this genome
  Serine biosynthesis, glycerate-3P => serine (M00020)
  Formaldehyde assimilation, serine pathway (M00346)

Related pathways
  Glycolysis / Gluconeogenesis; Pentose phosphate pathway; Glycine, serine and threonine metabolism; Lysine biosynthesis; Glyoxylate and dicarboxylate metabolism; Other carbon fixation pathways; Riboflavin metabolism; Folate biosynthesis; Nitrogen metabolism; Sulfur metabolism
